# Peptidoglycan biosynthesis - Helicobacter pylori Lithuania75
KEGG pathway hph00550
Organism: Helicobacter pylori Lithuania75 (Prokaryotes > Bacteria > Campylobacterota > Helicobacter)
Derived from the reference map by orthology, which does not show that the pathway is active here.
Class: Metabolism > Glycan biosynthesis and metabolism

## Reactions
* UDP-N-acetyl-alpha-D-glucosamine => UDP-N-acetyl-3-(1-carboxyvinyl)-D-glucosamine. Phosphoenolpyruvate + UDP-N-acetyl-alpha-D-glucosamine <=> UDP-N-acetyl-3-(1-carboxyvinyl)-D-glucosamine + Orthophosphate (R00660, EC 2.5.1.7). Catalysed by UDP-N-acetylglucosamine 1-carboxyvinyltransferase: HPLT_03235.
* UDP-N-acetyl-3-(1-carboxyvinyl)-D-glucosamine => UDP-N-acetylmuramate. UDP-N-acetylmuramate + NAD+ <=> UDP-N-acetyl-3-(1-carboxyvinyl)-D-glucosamine + NADH + H+ (R03191, EC 1.3.1.98). Catalysed by UDP-N-acetylmuramate dehydrogenase: murB (HPLT_07025).
* UDP-N-acetylmuramate => UDP-N-acetylmuramoyl-L-alanine. ATP + UDP-N-acetylmuramate + L-Alanine <=> ADP + Orthophosphate + UDP-N-acetylmuramoyl-L-alanine (R03193, EC 6.3.2.8). Catalysed by UDP-N-acetylmuramate--alanine ligase: murC (HPLT_03105).
* UDP-N-acetylmuramoyl-L-alanine => UDP-N-acetylmuramoyl-L-alanyl-D-glutamate. ATP + UDP-N-acetylmuramoyl-L-alanine + D-Glutamate <=> ADP + Orthophosphate + UDP-N-acetylmuramoyl-L-alanyl-D-glutamate (R02783, EC 6.3.2.9). Catalysed by UDP-N-acetylmuramoylalanine--D-glutamate ligase: murD (HPLT_02445).
* UDP-N-acetylmuramoyl-L-alanyl-gamma-D-glutamyl-L-lysine + D-Alanyl-D-alanine => UDPMurNAc(oyl-L-Ala-D-gamma-Glu-L-Lys-D-Ala-D-Ala). ATP + UDP-N-acetylmuramoyl-L-alanyl-gamma-D-glutamyl-L-lysine + D-Alanyl-D-alanine <=> ADP + Orthophosphate + UDPMurNAc(oyl-L-Ala-D-gamma-Glu-L-Lys-D-Ala-D-Ala) (R04573, EC 6.3.2.10). Catalysed by UDP-N-acetylmuramoyl-tripeptide--D-alanyl-D-alanine ligase: HPLT_03715.
* UDPMurNAc(oyl-L-Ala-D-gamma-Glu-L-Lys-D-Ala-D-Ala) + di-trans,poly-cis-Undecaprenyl phosphate => MurAc(oyl-L-Ala-D-gamma-Glu-L-Lys-D-Ala-D-Ala)-diphospho-undecaprenol. UDPMurNAc(oyl-L-Ala-D-gamma-Glu-L-Lys-D-Ala-D-Ala) + di-trans,poly-cis-Undecaprenyl phosphate <=> UMP + MurAc(oyl-L-Ala-D-gamma-Glu-L-Lys-D-Ala-D-Ala)-diphospho-undecaprenol (R05629, EC 2.7.8.13). Catalysed by phospho-N-acetylmuramoyl-pentapeptide-transferase: mraY (HPLT_02440).
* MurAc(oyl-L-Ala-D-gamma-Glu-L-Lys-D-Ala-D-Ala)-diphospho-undecaprenol => Undecaprenyl-diphospho-N-acetylmuramoyl-(N-acetylglucosamine)-L-alanyl-gamma-D-glutamyl-L-lysyl-D-alanyl-D-alanine. MurAc(oyl-L-Ala-D-gamma-Glu-L-Lys-D-Ala-D-Ala)-diphospho-undecaprenol + UDP-N-acetyl-alpha-D-glucosamine <=> Undecaprenyl-diphospho-N-acetylmuramoyl-(N-acetylglucosamine)-L-alanyl-gamma-D-glutamyl-L-lysyl-D-alanyl-D-alanine + UDP (R05662, EC 2.4.1.227). Catalysed by UDP-N-acetylglucosamine--N-acetylmuramyl-(pentapeptide) pyrophosphoryl-undecaprenol N-acetylglucosamine transferase: murG (HPLT_05750).
* UDP-N-acetylmuramoyl-L-alanyl-D-glutamate => UDP-N-acetylmuramoyl-L-alanyl-gamma-D-glutamyl-meso-2,6-diaminopimelate. ATP + UDP-N-acetylmuramoyl-L-alanyl-D-glutamate + meso-2,6-Diaminoheptanedioate <=> ADP + Orthophosphate + UDP-N-acetylmuramoyl-L-alanyl-gamma-D-glutamyl-meso-2,6-diaminopimelate (R02788, EC 6.3.2.13). Catalysed by UDP-N-acetylmuramoyl-L-alanyl-D-glutamate--2,6-diaminopimelate ligase: murE (HPLT_07435).
* UDP-N-acetylmuramoyl-L-alanyl-gamma-D-glutamyl-meso-2,6-diaminopimelate + D-Alanyl-D-alanine => UDP-N-acetylmuramoyl-L-alanyl-D-glutamyl-6-carboxy-L-lysyl-D-alanyl-D-alanine. ATP + UDP-N-acetylmuramoyl-L-alanyl-gamma-D-glutamyl-meso-2,6-diaminopimelate + D-Alanyl-D-alanine <=> ADP + Orthophosphate + UDP-N-acetylmuramoyl-L-alanyl-D-glutamyl-6-carboxy-L-lysyl-D-alanyl-D-alanine (R04617, EC 6.3.2.10). Catalysed by UDP-N-acetylmuramoyl-tripeptide--D-alanyl-D-alanine ligase: HPLT_03715.
* UDP-N-acetylmuramoyl-L-alanyl-D-glutamyl-6-carboxy-L-lysyl-D-alanyl-D-alanine + di-trans,poly-cis-Undecaprenyl phosphate => Undecaprenyl-diphospho-N-acetylmuramoyl-L-alanyl-D-glutamyl-meso-2,6-diaminopimeloyl-D-alanyl-D-alanine. UDP-N-acetylmuramoyl-L-alanyl-D-glutamyl-6-carboxy-L-lysyl-D-alanyl-D-alanine + di-trans,poly-cis-Undecaprenyl phosphate <=> UMP + Undecaprenyl-diphospho-N-acetylmuramoyl-L-alanyl-D-glutamyl-meso-2,6-diaminopimeloyl-D-alanyl-D-alanine (R05630, EC 2.7.8.13). Catalysed by phospho-N-acetylmuramoyl-pentapeptide-transferase: mraY.
* Undecaprenyl-diphospho-N-acetylmuramoyl-L-alanyl-D-glutamyl-meso-2,6-diaminopimeloyl-D-alanyl-D-alanine => Undecaprenyl-diphospho-N-acetylmuramoyl-(N-acetylglucosamine)-L-alanyl-D-glutamyl-meso-2,6-diaminopimeloyl-D-alanyl-D-alanine. Undecaprenyl-diphospho-N-acetylmuramoyl-L-alanyl-D-glutamyl-meso-2,6-diaminopimeloyl-D-alanyl-D-alanine + UDP-N-acetyl-alpha-D-glucosamine <=> Undecaprenyl-diphospho-N-acetylmuramoyl-(N-acetylglucosamine)-L-alanyl-D-glutamyl-meso-2,6-diaminopimeloyl-D-alanyl-D-alanine + UDP (R05032, EC 2.4.1.227). Catalysed by UDP-N-acetylglucosamine--N-acetylmuramyl-(pentapeptide) pyrophosphoryl-undecaprenol N-acetylglucosamine transferase: murG.
* UDP-N-acetyl-3-(1-carboxyvinyl)-D-glucosamine => UDP-N-acetylmuramate. UDP-N-acetylmuramate + NADP+ <=> UDP-N-acetyl-3-(1-carboxyvinyl)-D-glucosamine + NADPH + H+ (R03192, EC 1.3.1.98). Catalysed by UDP-N-acetylmuramate dehydrogenase: murB.
* D-Alanine <=> D-Alanyl-D-alanine. ATP + 2 D-Alanine <=> ADP + Orthophosphate + D-Alanyl-D-alanine (R01150, EC 6.3.2.4). Catalysed by D-alanine-D-alanine ligase: ddl (HPLT_03705).
* trans,trans-Farnesyl diphosphate => di-trans,poly-cis-Undecaprenyl diphosphate. trans,trans-Farnesyl diphosphate + 8 Isopentenyl diphosphate <=> di-trans,poly-cis-Undecaprenyl diphosphate + 8 Diphosphate (R06447, EC 2.5.1.31). Catalysed by undecaprenyl diphosphate synthase: HPLT_06110.
* di-trans,poly-cis-Undecaprenyl diphosphate => di-trans,poly-cis-Undecaprenyl phosphate. di-trans,poly-cis-Undecaprenyl diphosphate + H2O <=> di-trans,poly-cis-Undecaprenyl phosphate + Orthophosphate (R05627, EC 3.6.1.27). Catalysed by undecaprenyl-diphosphatase: HPLT_04315.

## Other genes on the map
* HPLT_02970: penicillin-binding protein 1A [K05366; EC 2.4.99.28, 3.4.16.4]
* HPLT_08085: penicillin-binding protein 2 [K05515; EC 3.4.16.4]
* HPLT_08035: cell division protein [K03587; EC 3.4.16.4]
